One subsystem of 290052.5 (emmamglass/ProbioticsAndWomensHealth), a genome-scale metabolic model of Acetivibrio ethanolgignens: 32 reactions and 38 genes.
The model file names no subsystems; reactions are grouped by the subsystem or pathway that their identifiers have in BiGG, VMH, KEGG or MetaCyc, so a group may be only a fragment of its pathway.
Gene identifiers with a prefix, such as rho:RHOM_06790, appear to be sequence matches in KEGG and can belong to other species.

reaction | equation | compartment | EC | gene rule | PMID
L-threonine-O-3-phosphate carboxy-lyase | L-Threonine phosphate + H+ -> (R)-1-Aminopropan-2-yl phosphate + CO2 | cytosol | 4.1.1.81 | rho:RHOM_06790 or ere:EUBREC_1919 | -
Adenosylcobinamide-Phosphate Synthase | ATP + (R)-1-Aminopropan-2-yl phosphate + Adenosylcobyric acid <-> ADP + Phosphate + H+ + Adenosyl cobinamide phosphate | cytosol | 6.3.1.10 | ere:EUBREC_1920 | -
rxn04413 | GTP + Adenosyl cobinamide <-> Adenosyl cobinamide phosphate + GDP + H+ | cytosol | 2.7.1.156 | rho:RHOM_09055 | -
Adenosyl cobinamide phosphate guanyltransferase | GTP + Adenosyl cobinamide phosphate <-> Adenosylcobinamide-GDP + PPi | cytosol | 2.7.7.62 | rho:RHOM_09055 | -
Cobs | alpha-Ribazole + Adenosylcobinamide-GDP <-> H+ + GMP + Calomide | cytosol | 2.7.8.26 | era:ERE_29370 | -
Atp:Cob(I)Alamin Co-Beta-Adenosyltransferase | Cbl + ATP <-> Calomide + Triphosphate | cytosol | 2.5.1.17 | salx:SALLE_v1c00930 or acac:EYQ97_04540 | -
ATP:cobinamide Cobeta-adenosyltransferase | Cobinamide + ATP <-> Adenosyl cobinamide + Triphosphate | cytosol | 2.5.1.17 | salx:SALLE_v1c00930 or acac:EYQ97_04540 | -
ATP:cob(I)yrinic acid-a,c-diamide Cobeta-adenosyltransferase | Cob(I)yrinate diamide + ATP <-> Adenosyl cobyrinate diamide + Triphosphate | cytosol | 2.5.1.17 | salx:SALLE_v1c00930 or acac:EYQ97_04540 | -
adenosylcobyric acid synthase (glutamine-hydrolysing) | 4 H2O + 4 ATP + 4 L-Glutamine + Adenosyl cobyrinate diamide <-> Adenosylcobyric acid + 4 ADP + 4 Phosphate + 4 L-Glutamate + 4 H+ | cytosol | 6.3.5.10 | ert:EUR_15720 | -
Cobyrinate:L-Glutamine Amido-Ligase (Adp-Forming) | 2 H2O + 2 ATP + 2 L-Glutamine + Cobyrinate <-> 2 ADP + 2 Phosphate + 2 L-Glutamate + 2 H+ + Cob(II)yrinate diamide | cytosol | 6.3.5.11 | ert:EUR_15580 | -
rxn06887 | 2 H2O + 2 ATP + 2 L-Glutamine + Hydrogenobyrinate <-> 2 ADP + 2 Phosphate + 2 L-Glutamate + 2 H+ + Hydrogenobyrinate diamide | cytosol | 6.3.5.9 | ert:EUR_15580 | -
Hydrogenobyrinic-Acid-A,C-Diamide:Cobalt Cobalt-Ligase (Adp-Forming) | Hydrogenobyrinate diamide + H2O + ATP + Co2+ <-> Cob(II)yrinate diamide + ADP + Phosphate + 5 H+ | cytosol | 6.6.1.2 | def:CNY67_03160 | -
adenosylcobyric acid:(R)-1-aminopropan-2-ol ligase (ADP-forming) | 1-Aminopropan-2-ol + ATP + Adenosylcobyric acid <-> ADP + Phosphate + H+ + Adenosyl cobinamide | cytosol | 6.3.1.10 | ere:EUBREC_1920 | -
Adenosyl cobinamide kinase | Adenosyl cobinamide + ATP <-> Adenosyl cobinamide phosphate + ADP + H+ | cytosol | 2.7.1.156 | rho:RHOM_09055 | -
Coproporphyrinogen-Iii:S-Adenosyl-L-Methionine Oxidoreductase(Decarboxylating) | CoproporphyrinogenIII + 2 S-Adenosyl-L-methionine <-> ProtoporphyrinogenIX + 2 5'-Deoxyadenosine + 2 CO2 + 2 L-Methionine | cytosol | 1.3.98.3, 1.3.99.22 | balt:CFN77_04945 or hsd:SD1D_1032 or dru:Desru_0750 or cbv:U729_50 | -
protoporphyrinogen IX:menaquinone oxidoreductase | ProtoporphyrinogenIX + 3 mql7 <-> Protoporphyrin + 3 Menaquinol | cytosol | 1.3.5.3 | metn:BK008_06950 | -
Magnesium-protoporphyrin IX chelatase | Mg + H2O + ATP + Protoporphyrin <-> Mg-protoporphyrin IX + ADP + Phosphate + 3 H+ | cytosol | 6.6.1.1 | mka:MK0192 or rhb:NY08_1403 or selo:AXE86_01955 | -
Protoporphyrinogen-IX:oxygen oxidoreductase | 3 O2 + 2 ProtoporphyrinogenIX <-> 6 H2O + 2 Protoporphyrin | cytosol | 1.3.3.4 | - | -
Ferroxidase, Iron Ii:Oxygen Oxidoreductase | 4 Fe2+ + O2 + 4 H+ <-> 4 fe3 + 2 H2O | cytosol | 1.16.3.1 | bsol:FSW04_14200 | -
Anaerobic Cobalt Chelatase | Co2+ + Sirohydrochlorin <-> Cobalt-precorrin 2 + 2 H+ | cytosol | 4.99.1.3 | cbol:CGC65_10005 or kal:KALB_1452 or lgo:JCM16774_2166 | -
Atp-Dependent Ferredoxin:Protochlorophyllide-A 7,8-Oxidoreductase | Protochlorophyllide + H2O + ATP + H+ <-> Chlorophyllide + ADP + Phosphate | cytosol | 1.18.-.-, 1.3.7.7 | rge:RGE_33490 | -
S-Adenosyl-L-methionine:precorrin-3B C17-methyltransferase | Precorrin 3B + S-Adenosyl-L-methionine <-> Precorrin 4 + S-Adenosyl-homocysteine + 2 H+ | cytosol | 2.1.1.131 | fgo:C4N16_00305 or era:ERE_29280 | -
S-Adenosyl-L-Methionine:Cobalt-Precorrin-5B (C1)-Methyltransferase | Cobalt-precorrin 5B + S-Adenosyl-L-methionine <-> Cobalt-precorrin 6 + S-Adenosyl-homocysteine + H+ | cytosol | 2.1.1.195 | pth:PTH_0951 or ere:EUBREC_1917 or fpr:FP2_02770 or fpra:CG447_11805 or shi:Shel_21220 or fpa:FPR_29210 | -
precorrin-3B C17-methyltransferase | Cobalt-precorrin 3 + S-Adenosyl-L-methionine <-> Cobalt-precorrin 4 + S-Adenosyl-homocysteine + H+ | cytosol | 2.1.1.131 | fgo:C4N16_00305 or era:ERE_29280 | -
S-adenosyl-L-methionine:precorrin-4 C11 methyltransferase | S-Adenosyl-L-methionine + Precorrin 4 <-> Precorrin 5 + S-Adenosyl-homocysteine + H+ | cytosol | 2.1.1.133 | ert:EUR_15620 | -
Precorrin-4 C11-Methyltransferase | S-Adenosyl-L-methionine + Cobalt-precorrin 4 <-> Cobalt-precorrin 5 + S-Adenosyl-homocysteine | cytosol | 2.1.1.133 | ert:EUR_15620 | -
S-Adenosyl-L-Methionine:1-Precorrin-6Y C5,15-Methyltransferase (C-12-Decarboxylating) | Precorrin 6B + 2 S-Adenosyl-L-methionine <-> Precorrin 8 + CO2 + 2 S-Adenosyl-homocysteine + 2 H+ | cytosol | 2.1.1.132 | ere:EUBREC_1913 | -
Precorrin 8X 11,12-methylmutase | Precorrin 8 + 3 H+ <-> Hydrogenobyrinate | cytosol | 5.4.1.2, 5.4.99.61 | ere:EUBREC_1918 | -
Cobalt-Precorrin5A Hydrolase | H2O + Cobalt-precorrin 5 <-> H+ + Acetaldehyde + Cobalt-precorrin 5B | cytosol | 3.7.1.12 | ert:EUR_15610 | -
CobT | Dimethylbenzimidazole + Nicotinate ribonucleotide <-> H+ + Niacin + alpha-Ribazole 5'-phosphate | cytosol | 2.4.2.21 | ert:EUR_15710 | -
alpha-ribazole 5-phosphate phosphatase | alpha-Ribazole 5'-phosphate + H2O -> alpha-Ribazole + Phosphate | cytosol | 3.1.3.73 | thep:DYI95_010310 or rho:RHOM_09040 | -
precorrin-8X methylmutase | Cobalt-precorrin 8 <-> Cobyrinate + H+ | cytosol | 5.4.1.2, 5.4.99.60 | ere:EUBREC_1918 | -

Genes: pth:PTH_0951, ere:EUBREC_1917, fpr:FP2_02770, fpra:CG447_11805, shi:Shel_21220, fpa:FPR_29210, rho:RHOM_06790, ere:EUBREC_1919, balt:CFN77_04945, hsd:SD1D_1032, dru:Desru_0750, cbv:U729_50, metn:BK008_06950, bsol:FSW04_14200, cbol:CGC65_10005, kal:KALB_1452, lgo:JCM16774_2166, salx:SALLE_v1c00930, acac:EYQ97_04540, ert:EUR_15720, rge:RGE_33490, fgo:C4N16_00305, era:ERE_29280, def:CNY67_03160, thep:DYI95_010310, rho:RHOM_09040, ert:EUR_15710, mka:MK0192, rhb:NY08_1403, selo:AXE86_01955, ere:EUBREC_1918, rho:RHOM_09055, ert:EUR_15620, ere:EUBREC_1913, era:ERE_29370, ert:EUR_15580, ere:EUBREC_1920, ert:EUR_15610

Subsystem: Porphyrin and chlorophyll metabolism